One subsystem of AGORA2 Escherichia coli O104 H4 str 11 02092, a genome-scale metabolic model of Escherichia coli O104 H4 str 11 02092, version 2.01: 33 reactions and 48 genes.

1. 2-dehydro-3-deoxy-D-pentonate aldolase
   2-Dehydro-3-deoxy-L-pentonate ⇌ glycolaldehyde + Pyruvate  (cytosol)
   Genes: WP_001198701.1

2. 2-Dehydro-3-deoxy-D-fuconate glycolaldehyde
   2-Dehydro-3-deoxy-D-fuconate ⇌ (R)-lactaldehyde + Pyruvate  (cytosol)
   Genes: WP_001198701.1

3. lacaldehyde reductase (R-propane-1,2-diol forming), EC 1.1.1.77
   proton + (R)-lactaldehyde + Nicotinamide adenine dinucleotide - reduced ⇌ (R)-propane-1,2-diol + Nicotinamide adenine dinucleotide  (cytosol)
   Genes: BAE64_RS22655 or WP_000013588.1

4. Lacaldehyde reductase (R-propane-1,2-diol forming), NADPH, EC 1.1.1.21
   proton + (R)-lactaldehyde + Nicotinamide adenine dinucleotide phosphate - reduced ⇌ (R)-propane-1,2-diol + Nicotinamide adenine dinucleotide phosphate  (cytosol)
   Genes: WP_001058807.1

5. arabinose-5-phosphate isomerase, EC 5.3.1.13
   D-ribulose 5-phosphate(2-) ⇌ D-Arabinose 5-phosphate  (cytosol)
   Genes: BAE64_RS25275 or BAE64_RS22885

6. ATP:D-arabinose 5-phosphotransferase
   D-Arabinose + ATP ⇌ ADP + D-Arabinose 5-phosphate + proton  (cytosol)
   Genes: BAE64_RS04635

7. L-Arabitol:NAD+ 1-oxidoreductase
   L-arabinitol + Nicotinamide adenine dinucleotide ⇌ L-arabinose + proton + Nicotinamide adenine dinucleotide - reduced  (cytosol)
   Genes: WP_001058807.1

8. L-arabinitol:NADP oxidoreductase, EC 1.1.1.21
   L-arabinitol + Nicotinamide adenine dinucleotide phosphate ⇌ L-arabinose + proton + Nicotinamide adenine dinucleotide phosphate - reduced  (cytosol)
   Genes: WP_001058807.1

9. L-arabinose isomerase, EC 5.3.1.4
   L-arabinose ⇌ L-Ribulose  (cytosol)
   Genes: (WP_000151732.1 or BAE64_RS10615) or (BAE64_RS18845 or BAE64_RS03700 or WP_001170701.1)

10. altronate hydrolase, EC 4.2.1.7
   D-Altronate → 2-Dehydro-3-deoxy-D-gluconate + Water  (cytosol)
   Genes: WP_001199376.1 or BAE64_RS24715

11. 2-dehydro-3-deoxygluconokinase, EC 2.7.1.178, 2.7.1.45
   2-Dehydro-3-deoxy-D-gluconate + ATP → 2-Dehydro-3-deoxy-D-gluconate 6-phosphate + ADP + proton  (cytosol)
   Genes: BAE64_RS27035

12. 2-deoxy-D-gluconate 3-dehydrogenase
   2-Dehydro-3-deoxy-D-gluconate + Nicotinamide adenine dinucleotide ⇌ 2,5-Diketo-3-deoxy-D-gluconate + proton + Nicotinamide adenine dinucleotide - reduced  (cytosol)
   Genes: WP_000603508.1 or BAE64_RS22880

13. 2-deoxy-D-gluconate 3-dehydrogenase
   2-Deoxy-D-gluconate + Nicotinamide adenine dinucleotide ⇌ 3-Dehydro-2-deoxy-D-gluconate + proton + Nicotinamide adenine dinucleotide - reduced  (cytosol)
   Genes: BAE64_RS22880 or WP_000603508.1

14. D ribose aldose ketose isomerase
   D-ribose ⇌ D-ribulose  (cytosol)
   Genes: BAE64_RS01805

15. L-Galactono-1,4-lactone:oxygen 3-oxidoreductase
   L-Galactono-1,4-lactone + O2 ⇌ L-ascorbate + Hydrogen peroxide + proton  (cytosol)
   Genes: WP_000853969.1

16. D-Gluconate:NAD+ 5-oxidoreductase
   D-gluconate + Nicotinamide adenine dinucleotide ⇌ 5-Dehydro-D-gluconate + proton + Nicotinamide adenine dinucleotide - reduced  (cytosol)
   Genes: WP_000998695.1

17. D-Galactono-1,4-lactone hydroxyacylhydrolase
   gamma-D-Galactonolactone + Water ⇌ D-Galactonate + proton  (cytosol)
   Genes: WP_000635545.1

18. ATP:D-galacturonate 1-phosphotransferase
   ATP + D-Galacturonate ⇌ ADP + D-Galacturonate 1-phosphate  (cytosol)
   Genes: WP_001295424.1

19. glucuronate isomerase (D-glucuronate), EC 5.3.1.12
   D-glucuronate ⇌ D-Fructuronate  (cytosol)
   Genes: BAE64_RS24720 or WP_000187447.1

20. Mannonate oxidoreductase, EC 1.1.1.57
   D-Mannonate + Nicotinamide adenine dinucleotide ⇌ D-Fructuronate + proton + Nicotinamide adenine dinucleotide - reduced  (cytosol)
   Genes: (WP_000848202.1 or BAE64_RS09880 or WP_000527751.1 or BAE64_RS03145) or WP_000208220.1

21. glucuronate isomerase (D-galacturonate), EC 5.3.1.12
   D-Galacturonate ⇌ D-Tagaturonate  (cytosol)
   Genes: BAE64_RS24720 or WP_000187447.1

22. tagaturonate reductase, EC 1.1.1.58
   D-Altronate + Nicotinamide adenine dinucleotide ⇌ proton + Nicotinamide adenine dinucleotide - reduced + D-Tagaturonate  (cytosol)
   Genes: BAE64_RS02995 or WP_000854624.1

23. 3-keto-L-gulonate 6-phosphate decarboxylase, EC 4.1.1.85
   3-keto-L-gulonate-6-phosphate + proton → Carbon dioxide + L-Xylulose 5-phosphate  (cytosol)
   Genes: BAE64_RS07540

24. L-ribulose-5-phosphate 3-epimerase, EC 5.1.3.22, 5.-.-.-
   L-Ribulose 5-phosphate ⇌ L-Xylulose 5-phosphate  (cytosol)
   Genes: 1240770.3.5218_38.peg

25. D-mannonate hydrolyase, EC 4.2.1.8
   D-Mannonate → 2-Dehydro-3-deoxy-D-gluconate + Water  (cytosol)
   Genes: BAE64_RS09875 or WP_000438591.1

26. ATP:D-ribulose-5-phosphate 1-phosphotransferase, EC 2.7.1.19
   ATP + D-ribulose 5-phosphate(2-) ⇌ ADP + proton + D-Ribulose 1,5-bisphosphate  (cytosol)
   Genes: WP_001274680.1 or BAE64_RS10235

27. L-ribulose-phosphate 4-epimerase, EC 5.1.3.4
   L-Ribulose 5-phosphate ⇌ D-xylulose 5-phosphate(2-)  (cytosol)
   Genes: BAE64_RS10610 or WP_000888666.1

28. Rhamnulokinase, EC 2.7.1.5
   ATP + L-xylulose ⇌ ADP + proton + L-Xylulose 1-phosphate  (cytosol)
   Genes: WP_000144117.1 or BAE64_RS05740

29. UDP-glucose 4,6-hydro-lyase (UDP-4-dehydro-6-deoxy-D-glucose-forming)
   UDPglucose ⇌ Water + UDP-4-dehydro-6-deoxy-D-glucose  (cytosol)
   Genes: WP_000438591.1 or BAE64_RS09875

30. UDPglucoseNAD+ oxidoreductase, EC 1.1.1.22
   Water + 2 Nicotinamide adenine dinucleotide + UDPglucose ⇌ 3 proton + 2 Nicotinamide adenine dinucleotide - reduced + UDP-D-glucuronate  (cytosol)
   Genes: WP_000704855.1 or BAE64_RS18270

31. xylose isomerase, EC 5.3.1.5
   aldehydo-D-xylose ⇌ D-xylulose  (cytosol)
   Genes: (BAE64_RS27280 or WP_001149592.1) or (BAE64_RS06410 or WP_000789986.1)

32. 3-Dehydro-L-gulonate:NAD+ 2-oxidoreductase, EC 1.1.1.130
   3-dehydro-L-gulonate + Nicotinamide adenine dinucleotide phosphate ⇌ (4R,5S)-4,5,6-trihydroxy-2,3-dioxohexanoate + proton + Nicotinamide adenine dinucleotide phosphate - reduced  (cytosol)
   Genes: BAE64_RS27335 or BAE64_RS27335

33. 2,3 dioxo-L-gulonate reductase, EC 1.1.1.-
   (4R,5S)-4,5,6-trihydroxy-2,3-dioxohexanoate + proton + Nicotinamide adenine dinucleotide - reduced → 3-dehydro-L-gulonate + Nicotinamide adenine dinucleotide  (cytosol)
   Genes: BAE64_RS27335 or BAE64_RS27335

Subsystem: Pentose and glucuronate interconversions